A KEGG organism pathway
Organism: Yersinia ruckeri Big Creek 74 (serotype O2) (Prokaryotes > Bacteria > Enterobacteria > Yersinia)
Projected from a reference pathway through KEGG orthologs, so not all of it need apply to this organism.

Reactions:
- Malonyl-CoA + Acyl-carrier protein => Malonyl-[acyl-carrier protein]. Malonyl-CoA + Acyl-carrier protein <=> CoA + Malonyl-[acyl-carrier protein] (R01626, EC 2.3.1.39). Catalysed by [acyl-carrier-protein] S-malonyltransferase: UGYR_00270.
- Apo-[acyl-carrier protein] => Acyl-carrier protein. CoA + Apo-[acyl-carrier protein] <=> Adenosine 3',5'-bisphosphate + Acyl-carrier protein (R01625, EC 2.7.8.7). Catalysed by holo-[acyl-carrier protein] synthase: acpS (UGYR_06070); enterobactin synthetase component D / holo-[acyl-carrier protein] synthase: UGYR_03970.

Other genes on the map:
- /: holo-[acyl-carrier protein] synthase [EC:6.3.2.14 2.7.8.7]
- UGYR_00280: acyl carrier protein [K02078]
- UGYR_13800: hypothetical protein [K02078]

Name of this pathway: Mycolic acid biosynthesis - Yersinia ruckeri Big Creek 74 (serotype O2)
KEGG pathway yrb00074
Class: Metabolism > Lipid metabolism

Mycolic acids are alpha-alkyl, beta-hydroxy long-chain fatty acids, which are essential components of the cell walls of mycobacteria and related bacteria such as Nocardia and Rhodococcus. The structures of mycolic acids are composed of a meromycolic chain and an alpha-branch. Functional groups and carbon chain lengths vary depending on the genus, species and strain levels of bacteria. Corynebacteria also synthesize mycolic acids, called corynomycolic acids, which are shorter and less modified than mycobacterial mycolic acids. In mycobacteria, the biosynthetic pathway starts with de novo synthesis and elongation of fatty acids by FAS I and FAS II, respectively. FAS II products undergo further elongation, desaturation and modification to produce meromycolic acids, while carboxylation of very-long-chain acyl-CoA further elongated by FAS I yields carboxyacyl-CoA (alpha-branch). Mycolic beta-ketoester formed by condensation of the activated meromycolic chain and the carboxylated acyl chain, upon reduction, leads to the mature mycolate, TMM (trehalose monomycolate). Mycolyltransferase (Ag85) then catalyzes the transfer of a mycolate from TMM to the cell wall arabinogalactan and to other TMMs to form mAGP and TDM (trehalose dimycolate), respectively.
